Glycolysis / Gluconeogenesis in Lactobacillus farciminis KCTC 3681 DSM 20184
Subsystem of EMBL GEMs Lactobacillus farciminis KCTC 3681 DSM 20184, a genome-scale metabolic model of Lactobacillus farciminis KCTC 3681 DSM 20184. It holds 20 reactions and 29 genes.
The model file names no subsystems; reactions are grouped by the subsystem or pathway that their identifiers have in BiGG, VMH, KEGG or MetaCyc, so a group may be only a fragment of its pathway.

1. Alcohol dehydrogenase (ethanol, NADP), EC 1.1.1.1, 1.1.1.184, 1.1.1.2
   Ethanol + NADP+ <=> Acetaldehyde + H+ + NADPH  (cytosol)
   Genes: LF20184_RS08570

2. Enolase, EC 4.2.1.11
   D-Glycerate 2-phosphate <=> H2O + Phosphoenolpyruvate  (cytosol)
   Genes: eno

3. Pyruvate kinase, EC 2.7.1.40
   ADP + H+ + Phosphoenolpyruvate => ATP + Pyruvate  (cytosol)
   Genes: pyk

4. L-lactate dehydrogenase, EC 1.1.1.27
   L-Lactate + NAD+ <=> H+ + NADH + Pyruvate  (cytosol)
   Genes: LF20184_RS11440 or LF20184_RS10590

5. Pyruvate dehydrogenase, EC 2.3.1.12
   CoA + NAD+ + Pyruvate => Acetyl-CoA + CO2 + NADH  (cytosol)
   Genes: (lpdA and LF20184_RS07845 and LF20184_RS07850) or (lpdA and LF20184_RS07845 and LF20184_RS07850 and pdhA)

6. Phosphoenolpyruvate synthase, EC 2.7.9.2
   ATP + H2O + Pyruvate => AMP + 2 H+ + Phosphoenolpyruvate + Phosphate  (cytosol)
   Genes: ppsA

7. Glycine-cleavage complex, EC 1.8.1.4
   NAD+ + Dihydrolipolprotein => H+ + NADH + Lipoylprotein  (cytosol)
   Genes: lpdA

8. Phosphoglycerate mutase, EC 5.4.2.12
   D-Glycerate 2-phosphate <=> 3-Phospho-D-glycerate  (cytosol)
   Genes: LF20184_RS01290 or LF20184_RS05565 or LF20184_RS07895 or LF20184_RS02280

9. Phosphoglycerate kinase, EC 2.7.2.3
   3-Phospho-D-glycerate + ATP <=> 3-Phospho-D-glyceroyl phosphate + ADP  (cytosol)
   Genes: LF20184_RS03985

10. Glyceraldehyde-3-phosphate dehydrogenase, EC 1.2.1.59
   Glyceraldehyde 3-phosphate + NAD+ + Phosphate <=> 3-Phospho-D-glyceroyl phosphate + H+ + NADH  (cytosol)
   Genes: gap

11. Fructose-bisphosphate aldolase, EC 4.1.2.13
   D-Fructose 1,6-bisphosphate <=> Dihydroxyacetone phosphate + Glyceraldehyde 3-phosphate  (cytosol)
   Genes: LF20184_RS00540 or fba

12. Triose-phosphate isomerase, EC 5.3.1.1
   Dihydroxyacetone phosphate <=> Glyceraldehyde 3-phosphate  (cytosol)
   Genes: LF20184_RS00545 or tpiA

13. Fructose-bisphosphatase, EC 3.1.3.11
   D-Fructose 1,6-bisphosphate + H2O => D-Fructose 6-phosphate + Phosphate  (cytosol)
   Genes: LF20184_RS05970

14. Phosphofructokinase, EC 2.7.1.11
   ATP + D-Fructose 6-phosphate => ADP + D-Fructose 1,6-bisphosphate + H+  (cytosol)
   Genes: pfkA

15. Glucose-6-phosphate isomerase, EC 5.3.1.9
   D-Glucose 6-phosphate <=> D-Fructose 6-phosphate  (cytosol)
   Genes: LF20184_RS08830

16. Glucose-6-phosphate phosphatase, EC 3.1.3.9
   D-Glucose 6-phosphate + H2O => D-Glucose + Phosphate  (cytosol)
   Genes: LF20184_RS08750 or WP_081454105.1

17. Hexokinase (D-glucose:ATP), EC 2.7.1.2
   ATP + D-Glucose => ADP + D-Glucose 6-phosphate + H+  (cytosol)
   Genes: LF20184_RS05270 or LF20184_RS07115

18. Glycogen phosphorylase
   Glycogen + Phosphate => D-Glucose 1-phosphate  (cytosol)

19. Glucose-1-phosphate adenylyltransferase, EC 2.7.7.27
   ATP + D-Glucose 1-phosphate + H+ => ADPglucose + Diphosphate  (cytosol)
   Genes: galU

20. Glycogen synthase (ADPGlc), EC 2.4.1.21
   ADPglucose => ADP + Glycogen + H+  (cytosol)
   Genes: LF20184_RS02770

Genes: LF20184_RS08570, eno, LF20184_RS00540, fba, LF20184_RS05970, LF20184_RS08750, WP_081454105.1, gap, lpdA, LF20184_RS02770, galU, LF20184_RS05270, LF20184_RS07115, LF20184_RS11440, LF20184_RS10590, LF20184_RS07845, LF20184_RS07850, pdhA, pfkA, LF20184_RS08830, LF20184_RS03985, LF20184_RS01290, LF20184_RS05565, LF20184_RS07895, LF20184_RS02280, ppsA, pyk, LF20184_RS00545, tpiA